Cyanoamino acid metabolism in Helicobacter pylori (strain 35A)
Subsystem of Path2Models BMID000000142135, a genome-scale metabolic model of Helicobacter pylori (strain 35A). It holds 6 reactions and 4 genes.
The model assigns no subsystems; reactions are grouped by the KEGG pathway of their KEGG reaction, so a group may be only a fragment of its pathway. Arrows are two-way because the pipeline did not curate directions.

reaction | equation | compartment | EC | gene rule | PMID
5,10-Methylenetetrahydrofolate:glycine hydroxymethyltransferase | (6R)-5,10-methylenetetrahydrofolate + H2O + glycine ⇌ L-serine + (6S)-5,6,7,8-tetrahydrofolate | intracellular | 2.1.2.1 | HMPREF4655_20425 | -
(5-Glutamyl)-peptide:amino-acid 5-glutamyltransferase | H2O + gamma-Glutamyl-beta-cyanoalanine ⇌ H(+) + 3-cyano-L-alaninate + L-glutamate | intracellular | 2.3.2.2 | HMPREF4655_21307 | -
gamma-Glutamyl-beta-aminopropiononitrile amidohydrolase | H2O + gamma-glutamyl-beta-aminopropiononitrile ⇌ β-aminopropionitrile + L-glutamate | intracellular | 2.3.2.2 | HMPREF4655_21307 | -
Formamide amidohydrolase | formamide + H2O ⇌ NH4(+) + formate | intracellular | 3.5.1.49 | HMPREF4655_21429 | -
L-Asparagine amidohydrolase | NH4(+) + L-aspartate(1-) ⇌ L-asparagine zwitterion + H2O | intracellular | 3.5.1.1, 3.5.1.38, 3.5.5.4 | HMPREF4655_20883 | -
L-aspartate:ammonia ligase (AMP-forming) | H(+) + diphosphate(3-) + AMP + L-asparagine zwitterion ⇌ NH4(+) + ATP + L-aspartate(1-) | intracellular | 6.3.1.1, 6.3.5.4 | HMPREF4655_20883 | -